TBhypometabat3180Balanced (celawson87/reverseEcology): Pyridoxin (Vitamin B6) Biosynthesis
Organism: an organism or community that the file does not name
3 reactions and 3 genes.

1. Pyridoxamine-5'-phosphate:oxygen oxidoreductase (deaminating) (rxn00208), EC 1.4.3.5
   H2O + O2 + Pyridoxamine phosphate -> NH3 + Pyridoxal phosphate + H2O2  (cytoplasm)
   Genes: kb|g.234898.CDS.1098

2. rxn05144
   Glyceraldehyde3-phosphate + L-Glutamine + D-Ribulose5-phosphate -> 2 H+ + 3 H2O + Phosphate + L-Glutamate + Pyridoxal phosphate  (cytoplasm)
   Genes: kb|g.234898.CDS.19 or kb|g.234898.CDS.18

3. Pyridoxine 5-phosphate:oxygen oxidoreductase (deaminating) (rxn00209), EC 1.4.3.5
   O2 + Pyridoxine phosphate -> Pyridoxal phosphate + H2O2  (cytoplasm)
   Genes: kb|g.234898.CDS.1098

Genes: kb|g.234898.CDS.1098, kb|g.234898.CDS.19, kb|g.234898.CDS.18